Histidine metabolism in Eubacterium sp. CAG:251
Subsystem of 1262886.0 (lanl/friendlyNets), a genome-scale metabolic model of Eubacterium sp. CAG:251. It holds 10 reactions and 10 genes.
The model file names no subsystems; reactions are grouped by the subsystem or pathway that their identifiers have in BiGG, VMH, KEGG or MetaCyc, so a group may be only a fragment of its pathway.

- 2-Oxoglutarate + L-histidinol-phosphate <-> imidazole acetol-phosphate + L-Glutamate in the cytosol. 5-Amino-2-oxopentanoate:2-oxoglutarate aminotransferase (EC 2.6.1.9), encoded by CDC32818.1.
- ATP + PRPP -> Phosphoribosyl-ATP + PPi + H+ in the cytosol. 1-(5-phospho-D-ribosyl)-ATP:diphosphate phospho-alpha-D-ribosyl-transferase (EC 2.4.2.17), encoded by CDC33072.1.
- H2O + Phosphoribosyl-ATP -> PPi + 2 H+ + Phosphoribosyl-AMP in the cytosol. Phosphoribosyl-ATP pyrophosphohydrolase (EC 3.6.1.31), encoded by CDC33077.1.
- Phosphoribosyl-AMP + H2O <-> phosphoribosylformiminoaicar-phosphate in the cytosol. 1-(5-phospho-D-ribosyl)-AMP 1,6-hydrolase (EC 3.5.4.19), encoded by CDC33076.1.
- H+ + phosphoribosylformiminoaicar-phosphate <-> phosphoribulosylformimino-AICAR-phosphate in the cytosol. N-(5'-Phospho-D-ribosylformimino)-5-amino-1- (5''-phospho-D-ribosyl)-4-imidazolecarboxamide ketol-isomerase (EC 5.3.1.16), encoded by CDC33075.1.
- L-Glutamine + phosphoribulosylformimino-AICAR-phosphate -> D-erythro-imidazol-glycerol-phosphate + L-Glutamate + 2 H+ + AICAR in the cytosol. Imidazole-glycerol-3-phosphate synthase (EC 2.4.2.-, 4.1.3.-, 4.3.2.10), encoded by CDC33117.1 or CDC33118.1.
- D-erythro-imidazol-glycerol-phosphate -> H2O + imidazole acetol-phosphate in the cytosol. D-erythro-1-(Imidazol-4-yl)glycerol 3-phosphate hydro-lyase (EC 4.2.1.19), encoded by CDC33074.1.
- H2O + L-histidinol-phosphate -> L-Histidinol + Phosphate in the cytosol. L-Histidinol-phosphate phosphohydrolase (EC 3.1.3.15), encoded by CDC33403.1.
- NAD + L-Histidinol <-> L-Histidinal + NADH + H+ in the cytosol. L-Histidinol:NAD+ oxidoreductase (EC 1.1.1.23), encoded by CDC33073.1.
- H2O + NAD + L-Histidinal -> L-Histidine + NADH + 2 H+ in the cytosol. L-Histidinal:NAD+ oxidoreductase (EC 1.1.1.23), encoded by CDC33073.1.